Glycine, serine and threonine metabolism - Roseovarius sp. THAF27
KEGG pathway roh00260
Organism: Roseovarius sp. THAF27 (Prokaryotes > Bacteria > Alphaproteobacteria > Roseovarius)
Projected from a reference pathway through KEGG orthologs, so not all of it need apply to this organism.
Class: Metabolism > Amino acid metabolism

Serine is derived from 3-phospho-D-glycerate, an intermediate of glycolysis, and glycine is derived from serine. Threonine is an essential amino acid, which animals cannot synthesize. In bacteria and plants, threonine is derived from aspartate.

## Ectoine biosynthesis, aspartate => ectoine (module M00033, complete in this genome)
Step 1: L-Aspartate => 4-Phospho-L-aspartate. ATP + L-Aspartate <=> ADP + 4-Phospho-L-aspartate (R00480, EC 2.7.2.4). Catalysed by aspartate kinase: lysC (FIU89_06085), thrA (FIU89_13705).
Step 2: 4-Phospho-L-aspartate => L-Aspartate 4-semialdehyde. L-Aspartate 4-semialdehyde + Orthophosphate + NADP+ <=> 4-Phospho-L-aspartate + NADPH + H+ (R02291, EC 1.2.1.11). Catalysed by aspartate-semialdehyde dehydrogenase: asd2 (FIU89_01765).
Step 3: L-Aspartate 4-semialdehyde => L-2,4-Diaminobutanoate. L-Glutamate + L-Aspartate 4-semialdehyde <=> 2-Oxoglutarate + L-2,4-Diaminobutanoate (R06977, EC 2.6.1.76). Catalysed by diaminobutyrate-2-oxoglutarate transaminase: ectB (FIU89_13695); L-2,4-diaminobutyrate transaminase: tpa3 (FIU89_03840).
Step 4: L-2,4-Diaminobutanoate => N(gamma)-Acetyldiaminobutyrate. L-2,4-Diaminobutanoate + Acetyl-CoA <=> N(gamma)-Acetyldiaminobutyrate + CoA (R06978, EC 2.3.1.178). Catalysed by L-2,4-diaminobutyric acid acetyltransferase: ectA (FIU89_13690).
Step 5: N(gamma)-Acetyldiaminobutyrate => Ectoine. N(gamma)-Acetyldiaminobutyrate <=> H2O + Ectoine (R06979, EC 4.2.1.108). Catalysed by L-ectoine synthase: ectC1 (FIU89_13700), ectC2 (FIU89_16235).

## Serine biosynthesis, glycerate-3P => serine (module M00020, complete in this genome)
Step 1: 3-Phospho-D-glycerate <=> 3-Phosphonooxypyruvate. 3-Phospho-D-glycerate + NAD+ <=> 3-Phosphonooxypyruvate + NADH + H+ (R01513, EC 1.1.1.95). Catalysed by D-3-phosphoglycerate dehydrogenase / 2-oxoglutarate reductase: serA (FIU89_19625).
Step 2: 3-Phosphonooxypyruvate <=> O-Phospho-L-serine. O-Phospho-L-serine + 2-Oxoglutarate <=> 3-Phosphonooxypyruvate + L-Glutamate (R04173, EC 2.6.1.52). Catalysed by phosphoserine aminotransferase: serC (FIU89_19630).
Step 3: O-Phospho-L-serine => L-Serine. O-Phospho-L-serine + H2O <=> L-Serine + Orthophosphate (R00582, EC 3.1.3.3). Catalysed by phosphoserine phosphatase: serB (FIU89_19640).

## Glycine cleavage system (module M00621, complete in this genome)
Step 1: Glycine + Lipoylprotein <=> [Protein]-S8-aminomethyldihydrolipoyllysine + CO2 (R03425, EC 1.4.4.2). Catalysed by glycine cleavage system P protein (glycine dehydrogenase): gcvP (FIU89_15670).
Step 2: [Protein]-S8-aminomethyldihydrolipoyllysine + Tetrahydrofolate <=> Dihydrolipoylprotein + 5,10-Methylenetetrahydrofolate + Ammonia (R04125, EC 2.1.2.10). Catalysed by glycine cleavage system T protein (aminomethyltransferase): gcvT4 (FIU89_15680).
Step 3: Dihydrolipoylprotein => Lipoylprotein. Dihydrolipoylprotein + NAD+ <=> Lipoylprotein + NADH + H+ (R03815, EC 1.8.1.4). Catalysed by dihydrolipoyl dehydrogenase: lpd1 (FIU89_11710), lpd2 (FIU89_19235).
Step 4: From the substrate of step 2: Glycine + Tetrahydrofolate => Ammonia + 5,10-Methylenetetrahydrofolate. Glycine + Tetrahydrofolate + NAD+ <=> 5,10-Methylenetetrahydrofolate + Ammonia + CO2 + NADH + H+ (R01221, EC 1.4.1.27). Catalysed by glycine cleavage system P protein (glycine dehydrogenase): gcvP; dihydrolipoyl dehydrogenase: lpd1, lpd2; glycine cleavage system T protein (aminomethyltransferase): gcvT4; glycine cleavage system H protein: gcvH (FIU89_15675).

## Threonine biosynthesis, aspartate => homoserine => threonine (module M00018, partly present)
Step 1: L-Aspartate => 4-Phospho-L-aspartate. Reaction R00480 (lysC, thrA), as in step 1 of module M00033.
Step 2: 4-Phospho-L-aspartate => L-Aspartate 4-semialdehyde. Reaction R02291 (asd2), as in step 2 of module M00033.
Step 3: L-Aspartate 4-semialdehyde <=> L-Homoserine. L-Homoserine + NAD+ <=> L-Aspartate 4-semialdehyde + NADH + H+ (R01773, EC 1.1.1.3). Catalysed by homoserine dehydrogenase: hom (FIU89_14640). Alternatively: L-Homoserine + NADP+ <=> L-Aspartate 4-semialdehyde + NADPH + H+ (R01775, EC 1.1.1.3). Catalysed by homoserine dehydrogenase: hom.
Step 4: L-Homoserine => O-Phospho-L-homoserine. Reaction R01771. No gene is listed for this step.
Step 5: O-Phospho-L-homoserine => L-Threonine. O-Phospho-L-homoserine + H2O <=> L-Threonine + Orthophosphate (R01466, EC 4.2.3.1). Catalysed by threonine synthase: thrC (FIU89_04435).

## Further reactions
  N,N-Dimethylglycine => Sarcosine. N,N-Dimethylglycine + Tetrahydrofolate + Electron-transferring flavoprotein <=> Sarcosine + 5,10-Methylenetetrahydrofolate + Reduced electron-transferring flavoprotein (R01565, EC 1.5.8.4). Catalysed by dimethylglycine dehydrogenase: mlr1 (FIU89_01700), mlr3 (FIU89_04725), mlr5 (FIU89_05485), mlr6 (FIU89_09085), mlr7 (FIU89_09090).
  Sarcosine => Glycine. Sarcosine + H2O + Oxygen <=> Glycine + Formaldehyde + Hydrogen peroxide (R00610, EC 1.5.3.1). Catalysed by sarcosine oxidase, subunit alpha: gcvT2 (FIU89_07755); sarcosine oxidase, subunit beta: soxB2 (FIU89_07735); sarcosine oxidase, subunit gamma: FIU89_07760.
  Sarcosine => Glycine. Sarcosine + Tetrahydrofolate + Oxygen <=> Glycine + 5,10-Methylenetetrahydrofolate + Hydrogen peroxide (R12967, EC 1.5.3.24). Catalysed by sarcosine oxidase, subunit alpha: gcvT2; sarcosine oxidase, subunit beta: soxB2; sarcosine oxidase, subunit gamma: FIU89_07760.
  L-Serine => Pyruvate. L-Serine <=> Pyruvate + Ammonia (R00220, EC 4.3.1.17, 4.3.1.19). Catalysed by L-serine dehydratase: tdcG (FIU89_00240); threonine dehydratase: psdht2 (FIU89_01870), tdcB1 (FIU89_03820), tdcB2 (FIU89_13425), ilvA (FIU89_20465).
  L-Aspartate 4-semialdehyde => L-Aspartate. L-Aspartate 4-semialdehyde + NAD+ + H2O <=> L-Aspartate + NADH + H+ (R09805, EC 1.2.1.-). Catalysed by aspartate-semialdehyde dehydrogenase: gabD3 (FIU89_03835).
  Choline => Betaine aldehyde. Choline + Acceptor <=> Betaine aldehyde + Reduced acceptor (R01025, EC 1.1.99.1). Catalysed by choline dehydrogenase: betA1 (FIU89_00295), betA2 (FIU89_06945).
  L-Threonine <=> Glycine. L-Threonine <=> Glycine + Acetaldehyde (R00751, EC 4.1.2.48). Catalysed by threonine aldolase: ltaE (FIU89_02980), ltaA (FIU89_03525).
  Glycine <=> L-2-Amino-3-oxobutanoic acid. Acetyl-CoA + Glycine <=> CoA + L-2-Amino-3-oxobutanoic acid (R00371, EC 2.3.1.29). Catalysed by glycine C-acetyltransferase: kbl (FIU89_20160).
  Glycine <=> Glyoxylate. Glycine + 2-Oxoglutarate <=> Glyoxylate + L-Glutamate (R00372, EC 2.6.1.44). Catalysed by alanine-glyoxylate transaminase / serine-glyoxylate transaminase / serine-pyruvate transaminase: FIU89_05885, FIU89_11575, FIU89_17520.
  Glycine => 5-Aminolevulinate. Succinyl-CoA + Glycine <=> 5-Aminolevulinate + CoA + CO2 (R00830, EC 2.3.1.37). Catalysed by 5-aminolevulinate synthase: hemA1 (FIU89_03920), hemA2 (FIU89_08435), hemA3 (FIU89_14165).
  Glycine <=> L-Allothreonine. L-Allothreonine <=> Glycine + Acetaldehyde (R06171, EC 4.1.2.48). Catalysed by threonine aldolase: ltaE, ltaA.
  L-Threonine => 2-Oxobutanoate. L-Threonine <=> 2-Oxobutanoate + Ammonia (R00996, EC 4.3.1.19). Catalysed by threonine dehydratase: psdht2, tdcB1, tdcB2, ilvA.
  L-Threonine => L-2-Amino-3-oxobutanoic acid. L-Threonine + NAD+ <=> L-2-Amino-3-oxobutanoic acid + NADH + H+ (R01465, EC 1.1.1.103). Catalysed by threonine 3-dehydrogenase: tdh2 (FIU89_20150).
  L-Serine <=> Hydroxypyruvate. L-Serine + Pyruvate <=> Hydroxypyruvate + L-Alanine (R00585, EC 2.6.1.51). Catalysed by alanine-glyoxylate transaminase / serine-glyoxylate transaminase / serine-pyruvate transaminase: FIU89_05885, FIU89_11575, FIU89_17520.
  L-Serine <=> Glycine. L-Serine + Glyoxylate <=> Hydroxypyruvate + Glycine (R00588, EC 2.6.1.45). Catalysed by alanine-glyoxylate transaminase / serine-glyoxylate transaminase / serine-pyruvate transaminase: FIU89_05885, FIU89_11575, FIU89_17520.
  L-Serine <=> D-Serine (R00589, EC 5.1.1.10). Catalysed by amino-acid racemase: alr (FIU89_05710).
  L-Serine => Phosphatidylserine. CDP-diacylglycerol + L-Serine <=> CMP + Phosphatidylserine (R01800, EC 2.7.8.8). Catalysed by CDP-diacylglycerol---serine O-phosphatidyltransferase: pcs2 (FIU89_18390).
  L-Serine => L-Tryptophan. L-Serine + Indoleglycerol phosphate <=> L-Tryptophan + D-Glyceraldehyde 3-phosphate + H2O (R02722, EC 4.2.1.20). Catalysed by tryptophan synthase alpha chain: trpA (FIU89_03435); tryptophan synthase beta chain: trpB (FIU89_03380).
  D-Glycerate <=> Hydroxypyruvate. D-Glycerate + NAD+ <=> Hydroxypyruvate + NADH + H+ (R01388, EC 1.1.1.81). Catalysed by glyoxylate/hydroxypyruvate reductase: ghrA1 (FIU89_02710), ghrA2 (FIU89_05295).
  D-Glycerate <=> Hydroxypyruvate. D-Glycerate + NADP+ <=> Hydroxypyruvate + NADPH + H+ (R01392, EC 1.1.1.79, 1.1.1.81). Catalysed by glyoxylate/hydroxypyruvate reductase: ghrA1, ghrA2.
  D-Glycerate => 2-Phospho-D-glycerate. D-Glycerate + ATP <=> 2-Phospho-D-glycerate + ADP (R08572, EC 2.7.1.165). Catalysed by glycerate 2-kinase: ttuD (FIU89_19400).
  2-Phospho-D-glycerate <=> 3-Phospho-D-glycerate (R01518, EC 5.4.2.12). Catalysed by 2,3-bisphosphoglycerate-independent phosphoglycerate mutase: gpmI (FIU89_18725).

## Modules complete in this genome
  Serine biosynthesis, glycerate-3P => serine (M00020)
  Ectoine biosynthesis, aspartate => ectoine (M00033)
  Glycine cleavage system (M00621)
